Primary bile acid biosynthesis in Methylocella silvestris (strain BL2 / DSM 15510 / NCIMB 13906)
Subsystem of Path2Models BMID000000141260, a genome-scale metabolic model of Methylocella silvestris (strain BL2 / DSM 15510 / NCIMB 13906). It holds 2 reactions and 1 gene.
The model assigns no subsystems; reactions are grouped by the KEGG pathway of their KEGG reaction, so a group may be only a fragment of its pathway. Arrows are two-way because the pipeline did not curate directions.

1. Glycocholate amidohydrolase, EC 3.5.1.24
   glycocholate + H2O <-> glycine + cholate  (intracellular)
   Genes: Msil_3557
   KEGG R05835

2. Taurocholate amidohydrolase, EC 3.5.1.24
   H2O + Taurocholate <-> taurine + cholate  (intracellular)
   Genes: Msil_3557
   KEGG R02797